Anaplerotic Reactions in an organism or community that the file does not name
Subsystem of SRR9220417.asm1 (Gibbons-Lab/2021_microbiome_course_data), a genome-scale metabolic model of an organism or community that the file does not name. It holds 5 reactions and 6 genes.
The model file names no subsystems; reactions are grouped by the subsystem or pathway that their identifiers have in BiGG, VMH, KEGG or MetaCyc, so a group may be only a fragment of its pathway.

reaction | equation | compartment | EC | gene rule | PMID
ME2: Malic enzyme (NADP) | L-Malate + Nicotinamide adenine dinucleotide phosphate -> CO2 + Nicotinamide adenine dinucleotide phosphate - reduced + Pyruvate | cytosol | 1.1.1.40 | k141_97_9 | -
PPA: Inorganic diphosphatase | H2O + Diphosphate -> H+ + 2 Phosphate | cytosol | 3.6.1.1 | k141_18_10 or k141_67_15 or k141_67_18 | -
PPA2: Inorganic triphosphatase | H2O + Inorganic triphosphate -> H+ + Phosphate + Diphosphate | cytosol | 3.6.1.25 | k141_18_10 or k141_67_18 | -
PPC: Phosphoenolpyruvate carboxylase | CO2 + H2O + Phosphoenolpyruvate -> H+ + Oxaloacetate + Phosphate | cytosol | 4.1.1.31 | k141_95_2 | -
PPCK: Phosphoenolpyruvate carboxykinase | ATP + Oxaloacetate -> ADP + CO2 + Phosphoenolpyruvate | cytosol | 4.1.1.49 | k141_54_9 | -

Genes: k141_97_9, k141_18_10, k141_67_15, k141_67_18, k141_95_2, k141_54_9